One subsystem of Pseudomonas_mandelii (AuReMe/HoloInteract), a genome-scale metabolic model of Pseudomonas mandelii: 3 reactions and 4 genes.

1. 1-deoxy-D-xylulose-5-phosphate synthase
   H+ + pyruvate + D-glyceraldehyde 3-phosphate => 1-deoxy-D-xylulose 5-phosphate + CO2  (cytosol)
   Genes: K3369_RS27820

2. thiazole synthase
   1-deoxy-D-xylulose 5-phosphate + 2-iminoacetate + a thiocarboxylated-[ThiS sulfur-carrier protein] => 2-[(2R,5Z)-2-carboxy-4-methylthiazol-5(2H)-ylidene]ethyl phosphate + 2 H2O + a [ThiS sulfur-carrier protein]  (cytosol)
   Genes: K3369_RS29760

3. cysteine:[ThiI sulfur-carrier protein]-L-cysteine sulfurtransferase desulfurase
   L-cysteine + a [ThiI sulfur-carrier protein]-L-cysteine => L-alanine + a [ThiI sulfur-carrier protein]-S-sulfanyl-L-cysteine  (cytosol)
   Genes: (K3369_RS25720) or (K3369_RS06500)

Genes: K3369_RS27820, K3369_RS25720, K3369_RS06500, K3369_RS29760

Subsystem: thiazole component of thiamine diphosphate biosynthesis I